SRR9274872.asm1 (Gibbons-Lab/2021_microbiome_course_data): Valine, leucine and isoleucine degradation
Organism: an organism or community that the file does not name
8 reactions and 8 genes.
The model file names no subsystems; reactions are grouped by the subsystem or pathway that their identifiers have in BiGG, VMH, KEGG or MetaCyc, so a group may be only a fragment of its pathway.

- Trans-2-Methylbut-2-enoyl-CoA + H2O => (S)-3-Hydroxy-2-methylbutyryl-CoA in the cytosol. 2 Methylprop 2 enoyl CoA  2 Methylbut 2 enoyl CoA (EC 4.2.1.17), encoded by k141_138_14.
- (S)-3-Hydroxy-2-methylbutyryl-CoA + Nicotinamide adenine dinucleotide <=> 2-Methyl-3-acetoacetyl-CoA + H+ + Nicotinamide adenine dinucleotide - reduced in the cytosol. 3 hydroxyacyl CoA dehydrogenase  2 Methylacetoacetyl CoA (EC 1.1.1.178, 1.1.1.35), encoded by k141_150_19.
- 2-Methyl-3-acetoacetyl-CoA + Coenzyme A => Acetyl-CoA + Propanoyl-CoA in the cytosol. 2-Methylacetyl-CoA thiolase (EC 2.3.1.16, 2.3.1.9), no gene assigned.
- 3-Methylbut-2-enoyl-CoA + ATP + Bicarbonate => 3-Methylglutaconyl-CoA + ADP + H+ + Phosphate in the cytosol. Methylcrotonoyl-CoA carboxylase (EC 6.4.1.4), encoded by k141_4_16 or (k141_4_14 and k141_4_16).
- 3-Methylglutaconyl-CoA + H2O <=> Hydroxymethylglutaryl CoA in the cytosol. Methylglutaconyl-CoA hydratase (EC 4.2.1.18), no gene assigned.
- 4-Methyl-2-oxopentanoate + Coenzyme A + Nicotinamide adenine dinucleotide <=> CO2 + Isovaleryl-CoA + Nicotinamide adenine dinucleotide - reduced in the cytosol. 2-oxoisovalerate dehydrogenase (acylating; 4-methyl-2-oxopentaoate) (EC 1.2.1.25), encoded by (k141_111_27 and k141_111_28) or (k141_111_27 and k141_19_74) or (k141_111_27 and k141_99_215) or (k141_111_27 and k141_111_28 and k141_19_74) or (k141_111_27 and k141_111_28 and k141_99_215).
- 3-Methyl-2-oxobutanoate + Coenzyme A + Nicotinamide adenine dinucleotide => CO2 + Isobutyryl-CoA + Nicotinamide adenine dinucleotide - reduced in the cytosol. 2-oxoisovalerate dehydrogenase (acylating; 3-methyl-2-oxobutanoate) (EC 1.2.1.25), encoded by (k141_111_27 and k141_111_28) or (k141_111_27 and k141_19_74) or (k141_111_27 and k141_99_215) or (k141_111_27 and k141_111_28 and k141_19_74) or (k141_111_27 and k141_111_28 and k141_99_215).
- (S)-3-Methyl-2-oxopentanoate + Coenzyme A + Nicotinamide adenine dinucleotide => 2-Methylbutanoyl-CoA + CO2 + Nicotinamide adenine dinucleotide - reduced in the cytosol. 2-oxoisovalerate dehydrogenase (acylating; 3-methyl-2-oxopentanoate) (EC 1.2.1.25), encoded by (k141_111_27 and k141_111_28) or (k141_111_27 and k141_19_74) or (k141_111_27 and k141_99_215) or (k141_111_27 and k141_111_28 and k141_19_74) or (k141_111_27 and k141_111_28 and k141_99_215).

Genes: k141_138_14, k141_150_19, k141_4_16, k141_4_14, k141_111_27, k141_111_28, k141_19_74, k141_99_215